Generated by homology with MetaCyc database (JunGeng/Microbiota-D3), a genome-scale metabolic model of Haemophilus haemolyticus: subsystems with one or two reactions (part 1 of 4)

diacylglycerol and triacylglycerol biosynthesis
1. glycerol-3-phosphate-O-acyltransferase;acyl-CoA:sn-glycerol-3-phosphate 1-O-acyltransferase;glycerol-3-phosphate O-acyltransferase;glycerol-3-phosphate acyltransferase, EC 2.3.1.15
   ACYL-COA + sn-glycerol 3-phosphate => ACYL-SN-GLYCEROL-3P + CoA  (system)
   Genes: WP_005646141.1
2. lysophosphatidate acyltransferase;acyl-CoA:1-acyl-sn-glycerol-3-phosphate 2-O-acyltransferase;1-acyl-sn-glycerol-3-phosphate acyltransferase gamma;1-acyl-sn-glycerol-3-phosphate acyltransferase epsilon;1-acyl-sn-glycerol-3-phosphate acyl transferase;1-acyl-sn-glycerol-3-phosphate acyltransferase delta;1-acyl-sn-glycerol-3-phosphate acyltransferase beta;1-acyl-sn-glycero-3-phosphate acyltransferase, EC 2.3.1.51
   ACYL-COA + ACYL-SN-GLYCEROL-3P => CoA + 1-acyl-2-hexadecenoyl-sn-glycero-3-phosphate  (system)
   Genes: WP_005639054.1

hydrogen sulfide biosynthesis II (mammalian)
1. L-cysteine desulfhydrase;L-cysteine desulfidase, EC 4.4.1.1, 4.4.1.28
   L-cysteine + H2O => ammonium + hydrogen sulfide + pyruvate  (system)
   Genes: WP_005645130.1 or WP_005645685.1 or WP_005646963.1

ethanol degradation IV
1. ethanol peroxidase, EC 1.11.1.6
   ethanol + hydrogen peroxide => acetaldehyde + 2 H2O  (system)
   Genes: WP_005644481.1

CMP-legionaminate biosynthesis I
1. glutamine:fructose-6-phosphate amidotransferase;D-glucosamine-6-phosphate synthase;glutaminemdashfructose-6-phosphate transaminase;glucosamine:fructose-6-phosphate aminotransferase;L-glutaminemdashD-fructose-6-phosphate aminotransferase;glucosamine-fructose-6-phosphate aminotransferase, EC 2.6.1.16
   beta-D-fructofuranose 6-phosphate + L-glutamine <=> D-Glucosamine phosphate + L-glutamate  (system)
   Genes: WP_005646821.1
2. phosphoglucosamine mutase, EC 5.4.2.10
   D-Glucosamine phosphate <=> alpha-D-glucosamine 1-phosphate  (system)
   Genes: WP_005644688.1

UDP-N-acetyl-D-galactosamine biosynthesis III
1. phosphohexose isomerase;phosphoglucose isomerase;glucose-6-phosphate isomerase;Glucose-6-phosphate isomerase;glucose 6-phosphate isomerase, EC 5.3.1.9
   D-glucose-6-phosphate <=> beta-D-fructofuranose 6-phosphate  (system)
   Genes: WP_005644758.1
2. glutamine:fructose-6-phosphate amidotransferase;D-glucosamine-6-phosphate synthase;glutaminemdashfructose-6-phosphate transaminase;glucosamine:fructose-6-phosphate aminotransferase;L-glutaminemdashD-fructose-6-phosphate aminotransferase;glucosamine-fructose-6-phosphate aminotransferase, EC 2.6.1.16
   beta-D-fructofuranose 6-phosphate + L-glutamine <=> D-Glucosamine phosphate + L-glutamate  (system)
   Genes: WP_005646821.1

L-glutamate degradation V (via hydroxyglutarate)
1. 2-oxoglutarate reductase;2-oxoglutarate reductase ((R)-2-hydroxyglutarate-forming), EC 1.1.1.399
   NAD+ + (R)-2-hydroxyglutarate <=> 2-oxoglutarate + NADH + H+  (system)
   Genes: WP_005644580.1

Kdo transfer to lipid IVA I
1. lipid IVA (2-6) 3-deoxy-D-manno-octulosonic acid transferase, EC 2.4.99.12
   CMP-3-deoxy-beta-D-manno-octulosonate + lipid IVA => CMP + alpha-Kdo-(2rarr6)-lipid IVA + H+  (system)
   Genes: WP_032826457.1
2. (KDO)-lipid IVA (2-4) 3-deoxy-D-manno-octulosonic acid transferase;KDO transferase, EC 2.4.99.13
   CMP-3-deoxy-beta-D-manno-octulosonate + alpha-Kdo-(2rarr6)-lipid IVA => CMP + alpha-Kdo-(2->4)-alpha-Kdo-(2->6)-lipid IVA + H+  (system)
   Genes: WP_032826457.1

Kdo transfer to lipid IVA II
1. lipid IVA (2-6) 3-deoxy-D-manno-octulosonic acid transferase, EC 2.4.99.12
   CMP-3-deoxy-beta-D-manno-octulosonate + lipid IVA => CMP + alpha-Kdo-(2rarr6)-lipid IVA + H+  (system)
   Genes: WP_032826457.1
2. 3-deoxy-D-manno-octulosonate kinase, EC 2.7.1.166
   ATP + alpha-Kdo-(2rarr6)-lipid IVA => ADP + 4-O-phospho-alpha-Kdo-(2rarr6)-lipid IVA + H+  (system)
   Genes: WP_032826470.1

2,3-dihydroxybenzoate biosynthesis
1. isochorismate synthase;vibriobactin-specific isochorismate synthase, EC 5.4.4.2
   chorismate <=> isochorismate  (system)
   Genes: WP_075564381.1

salicylate biosynthesis I
1. isochorismate synthase;vibriobactin-specific isochorismate synthase, EC 5.4.4.2
   chorismate <=> isochorismate  (system)
   Genes: WP_075564381.1

(aminomethyl)phosphonate degradation
1. inorganic pyrophosphatase;inorganic diphosphatase;diphosphate phosphatase, EC 3.6.1.1
   diphosphate + H2O => H+ + 2 phosphate  (system)
   Genes: DQN30_RS04955
2. adenine phosphoribosyltransferase, EC 2.4.2.7
   adenine + 5-phospho-alpha-D-ribose 1-diphosphate => AMP + diphosphate  (system)
   Genes: WP_005646519.1

glyphosate degradation III
1. inorganic pyrophosphatase;inorganic diphosphatase;diphosphate phosphatase, EC 3.6.1.1
   diphosphate + H2O => H+ + 2 phosphate  (system)
   Genes: DQN30_RS04955
2. adenine phosphoribosyltransferase, EC 2.4.2.7
   adenine + 5-phospho-alpha-D-ribose 1-diphosphate => AMP + diphosphate  (system)
   Genes: WP_005646519.1

adenosine nucleotides degradation II
1. inosine phosphorylase, EC 2.4.2.1
   inosine + phosphate <=> hypoxanthine + alpha-D-ribose-1-phosphate  (system)
   Genes: deoD
   Evidence: PMID 11337031

adenosine nucleotides degradation I
1. IMP dehydrogenase;inosine-5'-monophosphate dehydrogenase;inosine 5'-monophosphate dehydrogenase, EC 1.1.1.205
   IMP + NAD+ + H2O <=> NADH + H+ + XMP  (system)
   Genes: WP_005647116.1

inosine 5'-phosphate degradation
1. IMP dehydrogenase;inosine-5'-monophosphate dehydrogenase;inosine 5'-monophosphate dehydrogenase, EC 1.1.1.205
   IMP + NAD+ + H2O <=> NADH + H+ + XMP  (system)
   Genes: WP_005647116.1

adenine salvage
1. hypoxanthine phosphoribosyltransferase, EC 2.4.2.8
   hypoxanthine + 5-phospho-alpha-D-ribose 1-diphosphate => IMP + diphosphate  (system)
   Genes: WP_005632242.1 or WP_005646414.1
2. adenine phosphoribosyltransferase, EC 2.4.2.7
   adenine + 5-phospho-alpha-D-ribose 1-diphosphate => AMP + diphosphate  (system)
   Genes: WP_005646519.1

L-serine biosynthesis II
1. hydroxypyruvate reductase;hydroxypyruvate oxidoreductase;hydroxypyruvate reductase Me, EC 1.1.1.81
   (R)-glycerate + NAD(P)+ <=> NADH-P-OR-NOP + hydroxypyruvate + H+  (system)
   Genes: WP_005644916.1

[2Fe-2S] iron-sulfur cluster biosynthesis
1. cysteine desulfurase;L-cysteine desulfurase, EC 2.8.1.7
   L-cysteine + -Cys- => L-alanine + 3-disulfanylalanine residue  (system)
   Genes: WP_005645193.1

L-threonine biosynthesis
1. homoserine kinase, EC 2.7.1.39
   ATP + L-homoserine => ADP + O-phospho-L-homoserine + H+  (system)
   Genes: WP_005646252.1
2. threonine synthase, EC 4.2.3.1
   O-phospho-L-homoserine + H2O => phosphate + L-threonine  (system)
   Genes: WP_005646210.1

L-homocysteine biosynthesis
1. homoserine O-acetyltransferase, EC 2.3.1.31
   acetyl-CoA + L-homoserine <=> CoA + O-acetyl-L-homoserine  (system)
   Genes: WP_005646591.1

L-methionine biosynthesis III
1. cob(I)alamin-dependent methionine synthase, EC 2.1.1.13
   5-METHYL-THF-GLU-N + L-homocysteine => L-methionine + H4PteGlun  (system)
   Genes: WP_100209107.1
2. cobalamin-independent homocysteine transmethylase;cobalamin-independent methionine synthase;5-methyltetrahydropteroyltriglutamate:homocysteine S-methyltransferase;homocysteine methyltransferase, EC 2.1.1.14
   5-methyltetrahydropteroyl tri-L-glutamate + L-homocysteine <=> tetrahydropteroyl tri-L-glutamate + L-methionine  (system)
   Genes: WP_005645441.1

L-methionine salvage from L-homocysteine
1. cob(I)alamin-dependent methionine synthase, EC 2.1.1.13
   5-METHYL-THF-GLU-N + L-homocysteine => L-methionine + H4PteGlun  (system)
   Genes: WP_100209107.1

S-adenosyl-L-methionine cycle II
1. cobalamin-independent homocysteine transmethylase;cobalamin-independent methionine synthase;5-methyltetrahydropteroyltriglutamate:homocysteine S-methyltransferase;homocysteine methyltransferase, EC 2.1.1.14
   5-methyltetrahydropteroyl tri-L-glutamate + L-homocysteine <=> tetrahydropteroyl tri-L-glutamate + L-methionine  (system)
   Genes: WP_005645441.1
2. methionine adenosyltransferase;S-adenosylmethionine synthetase;S-adenosylmethionine synthase, EC 2.5.1.6
   ATP + L-methionine + H2O => diphosphate + phosphate + S-Adenosyl-L-methionine  (system)
   Genes: WP_005646315.1

L-histidine biosynthesis
1. histidinol-phosphate aminotransferase;histidinol phosphate aminotransferase;L-histidinol-phosphate:2-oxoglutarate aminotransferase, EC 2.6.1.9
   2-oxoglutarate + L-histidinol phosphate <=> L-glutamate + imidazole acetol-phosphate  (system)
   Genes: WP_005646406.1

3,8-divinyl-chlorophyllide a biosynthesis II (anaerobic)
1. coproporphyrinogen dehydrogenase;coproporphyrinogen III dehydrogenase, EC 1.3.98.3
   coproporphyrinogen III + 2 S-Adenosyl-L-methionine => 2 CO2 + 2 5'-deoxyadenosine + 2 L-methionine + protoporphyrinogen IX  (system)
   Genes: WP_005644559.1

heme b biosynthesis II (anaerobic)
1. coproporphyrinogen dehydrogenase;coproporphyrinogen III dehydrogenase, EC 1.3.98.3
   coproporphyrinogen III + 2 S-Adenosyl-L-methionine => 2 CO2 + 2 5'-deoxyadenosine + 2 L-methionine + protoporphyrinogen IX  (system)
   Genes: WP_005644559.1
2. protoporphyrin ferrochelatase;deferrochelatase, EC 4.99.1.1
   ferroheme b + 2 H+ <=> Fe2+ + protoporphyrin IX  (system)
   Genes: WP_005645373.1 or WP_005646348.1

6-hydroxymethyl-dihydropterin diphosphate biosynthesis II (Methanocaldococcus)
1. dihydroneopterin aldolase;7,8-dihydroneopterin aldolase, EC 4.1.2.25
   7,8-dihydroneopterin => 6-(hydroxymethyl)-7,8-dihydropterin + glycolaldehyde  (system)
   Genes: WP_005644586.1
2. 2-amino-4-hydroxy-6-hydroxymethyldihydropteridine pyrophosphokinase;ATP:2-amino-4-hydroxy-6-hydroxymethyl-7,8-dihydropteridine 6-diphosphotransferase;2-amino-4-hydroxy-6-hydroxymethyldihydropteridine diphosphokinase;6-hydroxymethyl-7,8-dihydropterin pyrophosphokinase, EC 2.7.6.3
   6-(hydroxymethyl)-7,8-dihydropterin + ATP => AMP + (7,8-dihydropterin-6-yl)methyl diphosphate + H+  (system)
   Genes: WP_005646094.1

6-hydroxymethyl-dihydropterin diphosphate biosynthesis IV (Plasmodium)
1. 2-amino-4-hydroxy-6-hydroxymethyldihydropteridine pyrophosphokinase;ATP:2-amino-4-hydroxy-6-hydroxymethyl-7,8-dihydropteridine 6-diphosphotransferase;2-amino-4-hydroxy-6-hydroxymethyldihydropteridine diphosphokinase;6-hydroxymethyl-7,8-dihydropterin pyrophosphokinase, EC 2.7.6.3
   6-(hydroxymethyl)-7,8-dihydropterin + ATP => AMP + (7,8-dihydropterin-6-yl)methyl diphosphate + H+  (system)
   Genes: WP_005646094.1
2. GTP cyclohydrolase;GTP cyclohydrolase I, EC 3.5.4.16
   GTP + H2O => 7,8-dihydroneopterin 3'-triphosphate + formate + H+  (system)
   Genes: WP_005645472.1

6-hydroxymethyl-dihydropterin diphosphate biosynthesis V (Pyrococcus)
1. 2-amino-4-hydroxy-6-hydroxymethyldihydropteridine pyrophosphokinase;ATP:2-amino-4-hydroxy-6-hydroxymethyl-7,8-dihydropteridine 6-diphosphotransferase;2-amino-4-hydroxy-6-hydroxymethyldihydropteridine diphosphokinase;6-hydroxymethyl-7,8-dihydropterin pyrophosphokinase, EC 2.7.6.3
   6-(hydroxymethyl)-7,8-dihydropterin + ATP => AMP + (7,8-dihydropterin-6-yl)methyl diphosphate + H+  (system)
   Genes: WP_005646094.1

tetrahydromethanopterin biosynthesis
1. dihydroneopterin aldolase;7,8-dihydroneopterin aldolase, EC 4.1.2.25
   7,8-dihydroneopterin => 6-(hydroxymethyl)-7,8-dihydropterin + glycolaldehyde  (system)
   Genes: WP_005644586.1

beta-D-galactosaminyl-(1rarr3)-N-acetyl-alpha-D-galactosamine biosynthesis
1. undecaprenyldiphospho-N-acetylgalactosamine 3-beta-galactosyltransferase
   UDP-alpha-D-galactose + N-acetyl-alpha-D-galactosaminyldiphospho-ditrans,octacis-undecaprenol => beta-D-galactosyl-(1rarr3)-N-acetyl-alpha-D-galactosaminyl-diphospho-ditrans,octacis-undecaprenol + H+ + UDP  (system)
   Genes: WP_075564421.1
   Evidence: PMID 24957618
2. undecaprenyl-phosphate N-acetylglucosaminyl 1-phosphate transferase;UDP-N-acetylglucosaminemdashundecaprenyl-phosphate N-acetylglucosaminephosphotransferase, EC 2.7.8.33
   di-trans,octa-cis-undecaprenyl phosphate + UDP-N-acetyl-alpha-D-glucosamine => N-acetyl-alpha-D-glucosaminyldiphospho-ditrans,octacis-undecaprenol + UMP  (system)
   Genes: wecA

guanine and guanosine salvage
1. guanosine phosphorylase, EC 2.4.2.15, 2.4.2.1
   guanosine + phosphate <=> guanine + alpha-D-ribose-1-phosphate  (system)
   Genes: deoD
2. guanine phosphoribosyltransferase, EC 2.4.2.8
   guanine + 5-phospho-alpha-D-ribose 1-diphosphate => GMP + diphosphate  (system)
   Genes: WP_005632242.1 or WP_005646414.1

guanine and guanosine salvage II
1. guanine phosphoribosyltransferase, EC 2.4.2.8
   guanine + 5-phospho-alpha-D-ribose 1-diphosphate => GMP + diphosphate  (system)
   Genes: WP_005632242.1 or WP_005646414.1

drosopterin and aurodrosopterin biosynthesis
1. GTP cyclohydrolase;GTP cyclohydrolase I, EC 3.5.4.16
   GTP + H2O => 7,8-dihydroneopterin 3'-triphosphate + formate + H+  (system)
   Genes: WP_005645472.1

erythro-tetrahydrobiopterin biosynthesis I
1. GTP cyclohydrolase;GTP cyclohydrolase I, EC 3.5.4.16
   GTP + H2O => 7,8-dihydroneopterin 3'-triphosphate + formate + H+  (system)
   Genes: WP_005645472.1

erythro-tetrahydrobiopterin biosynthesis II
1. GTP cyclohydrolase;GTP cyclohydrolase I, EC 3.5.4.16
   GTP + H2O => 7,8-dihydroneopterin 3'-triphosphate + formate + H+  (system)
   Genes: WP_005645472.1

preQ0 biosynthesis
1. GTP cyclohydrolase;GTP cyclohydrolase I, EC 3.5.4.16
   GTP + H2O => 7,8-dihydroneopterin 3'-triphosphate + formate + H+  (system)
   Genes: WP_005645472.1

tetrahydromonapterin biosynthesis
1. GTP cyclohydrolase;GTP cyclohydrolase I, EC 3.5.4.16
   GTP + H2O => 7,8-dihydroneopterin 3'-triphosphate + formate + H+  (system)
   Genes: WP_005645472.1

threo-tetrahydrobiopterin biosynthesis
1. GTP cyclohydrolase;GTP cyclohydrolase I, EC 3.5.4.16
   GTP + H2O => 7,8-dihydroneopterin 3'-triphosphate + formate + H+  (system)
   Genes: WP_005645472.1

glutathionylspermidine biosynthesis
1. glutathionylspermidine synthetase, EC 6.3.1.9, 6.3.1.8
   ATP + glutathione + spermidine => ADP + glutathionylspermidine + H+ + phosphate  (system)
   Genes: WP_005647157.1

tRNA-uridine 2-thiolation (yeast mitochondria)
1. 5-carboxymethylaminomethyluridineuridine-[tRNA] synthase;5-carboxymethylaminomethyluridine-tRNA synthase
   an oxidized electron carrier + glycine + GTP + (-)CH2H4folate + H2O + a tRNA uridine34 => DIHYDROFOLATE-GLU-N + A(H2) + GDP + 2 H+ + phosphate + 5-carbo-me-ami-me-ur-34-tRNALeu  (system)
   Genes: WP_005644038.1
2. cysteine desulfurase;L-cysteine:[protein cysteine] sulfurtransferase
   L-cysteine + -Cys- => L-alanine + C15812  (system)
   Genes: WP_005645193.1

5-(carboxymethoxy)uridine biosynthesis
1. carboxy-S-adenosyl-L-methionine synthase
   prephenate + S-Adenosyl-L-methionine => S-adenosyl-S-carboxymethyl-L-homocystein + 3-phenyl-2-oxopropanoate + H2O  (system)
   Genes: WP_005645197.1
2. tRNA U34 carboxymethyltransferase
   5-HYDROXYU34-TRNA + S-adenosyl-S-carboxymethyl-L-homocystein => 5-oxyacetylU34-tRNA + S-adenosyl-L-homocysteine + H+  (system)
   Genes: WP_005645328.1

(3R)-linalool biosynthesis
1. geranyl pyrophosphate synthase;dimethylallyltransferase;geranylpyrophosphate synthase;geranyl diphosphate synthase;dimethylallyltranstransferase, EC 2.5.1.1
   dimethylallyl diphosphate + isopentenyl diphosphate => geranyl diphosphate + diphosphate  (system)
   Genes: WP_005644953.1

(3S)-linalool biosynthesis
1. geranyl pyrophosphate synthase;dimethylallyltransferase;geranylpyrophosphate synthase;geranyl diphosphate synthase;dimethylallyltranstransferase, EC 2.5.1.1
   dimethylallyl diphosphate + isopentenyl diphosphate => geranyl diphosphate + diphosphate  (system)
   Genes: WP_005644953.1

all-trans-farnesol biosynthesis
1. geranyl pyrophosphate synthase;dimethylallyltransferase;geranylpyrophosphate synthase;geranyl diphosphate synthase;dimethylallyltranstransferase, EC 2.5.1.1
   dimethylallyl diphosphate + isopentenyl diphosphate => geranyl diphosphate + diphosphate  (system)
   Genes: WP_005644953.1
2. farnesyl diphosphate synthase;omega,E,E-farnesyl diphosphate synthase;farnesyl pyrophosphate synthase, EC 2.5.1.10
   isopentenyl diphosphate + geranyl diphosphate => (2E,6E)-farnesyl diphosphate + diphosphate  (system)
   Genes: WP_005644953.1

bisabolene biosynthesis (engineered)
1. geranyl pyrophosphate synthase;dimethylallyltransferase;geranylpyrophosphate synthase;geranyl diphosphate synthase;dimethylallyltranstransferase, EC 2.5.1.1
   dimethylallyl diphosphate + isopentenyl diphosphate => geranyl diphosphate + diphosphate  (system)
   Genes: WP_005644953.1
2. farnesyl diphosphate synthase;omega,E,E-farnesyl diphosphate synthase;farnesyl pyrophosphate synthase, EC 2.5.1.10
   isopentenyl diphosphate + geranyl diphosphate => (2E,6E)-farnesyl diphosphate + diphosphate  (system)
   Genes: WP_005644953.1

geranyl diphosphate biosynthesis
1. geranyl pyrophosphate synthase;dimethylallyltransferase;geranylpyrophosphate synthase;geranyl diphosphate synthase;dimethylallyltranstransferase, EC 2.5.1.1
   dimethylallyl diphosphate + isopentenyl diphosphate => geranyl diphosphate + diphosphate  (system)
   Genes: WP_005644953.1

ipsdienol biosynthesis
1. geranyl pyrophosphate synthase;dimethylallyltransferase;geranylpyrophosphate synthase;geranyl diphosphate synthase;dimethylallyltranstransferase, EC 2.5.1.1
   dimethylallyl diphosphate + isopentenyl diphosphate => geranyl diphosphate + diphosphate  (system)
   Genes: WP_005644953.1

linalool biosynthesis I
1. geranyl pyrophosphate synthase;dimethylallyltransferase;geranylpyrophosphate synthase;geranyl diphosphate synthase;dimethylallyltranstransferase, EC 2.5.1.1
   dimethylallyl diphosphate + isopentenyl diphosphate => geranyl diphosphate + diphosphate  (system)
   Genes: WP_005644953.1

mono-trans, poly-cis decaprenyl phosphate biosynthesis
1. geranyl pyrophosphate synthase;dimethylallyltransferase;geranylpyrophosphate synthase;geranyl diphosphate synthase;dimethylallyltranstransferase, EC 2.5.1.1
   dimethylallyl diphosphate + isopentenyl diphosphate => geranyl diphosphate + diphosphate  (system)
   Genes: WP_005644953.1

stellatic acid biosynthesis
1. geranyl pyrophosphate synthase;dimethylallyltransferase;geranylpyrophosphate synthase;geranyl diphosphate synthase;dimethylallyltranstransferase, EC 2.5.1.1
   dimethylallyl diphosphate + isopentenyl diphosphate => geranyl diphosphate + diphosphate  (system)
   Genes: WP_005644953.1
2. farnesyl diphosphate synthase;omega,E,E-farnesyl diphosphate synthase;farnesyl pyrophosphate synthase, EC 2.5.1.10
   isopentenyl diphosphate + geranyl diphosphate => (2E,6E)-farnesyl diphosphate + diphosphate  (system)
   Genes: WP_005644953.1

trans, trans-farnesyl diphosphate biosynthesis
1. geranyl pyrophosphate synthase;dimethylallyltransferase;geranylpyrophosphate synthase;geranyl diphosphate synthase;dimethylallyltranstransferase, EC 2.5.1.1
   dimethylallyl diphosphate + isopentenyl diphosphate => geranyl diphosphate + diphosphate  (system)
   Genes: WP_005644953.1
2. farnesyl diphosphate synthase;omega,E,E-farnesyl diphosphate synthase;farnesyl pyrophosphate synthase, EC 2.5.1.10
   isopentenyl diphosphate + geranyl diphosphate => (2E,6E)-farnesyl diphosphate + diphosphate  (system)
   Genes: WP_005644953.1

viridicatumtoxin biosynthesis
1. geranyl pyrophosphate synthase;dimethylallyltransferase;geranylpyrophosphate synthase;geranyl diphosphate synthase;dimethylallyltranstransferase, EC 2.5.1.1
   dimethylallyl diphosphate + isopentenyl diphosphate => geranyl diphosphate + diphosphate  (system)
   Genes: WP_005644953.1

methylglyoxal degradation I
1. S-lactoylglutathione hydrolase;glyoxalase II (cytoplasmic);hydroxyacylglutathione hydrolase, EC 3.1.2.6
   (R)-S-lactoylglutathione + H2O => (R)-lactate + glutathione + H+  (system)
   Genes: WP_005644781.1 or WP_005646679.1
2. glyoxalase I, EC 4.4.1.5
   (R)-S-lactoylglutathione <=> glutathione + methylglyoxal  (system)
   Genes: WP_005645220.1

folate polyglutamylation
1. serine hydroxymethyltransferase;5,10-methylenetetrahydrofolate:glycine hydroxymethyltransferase, EC 2.1.2.1
   L-serine + H4PteGlun <=> glycine + (-)CH2H4folate + H2O  (system)
   Genes: WP_005645550.1

glycine betaine degradation I
1. serine hydroxymethyltransferase;5,10-methylenetetrahydrofolate:glycine hydroxymethyltransferase, EC 2.1.2.1
   L-serine + H4PteGlun <=> glycine + (-)CH2H4folate + H2O  (system)
   Genes: WP_005645550.1
2. 2-iminopropanoate deaminase, EC 3.5.99.10
   2-iminopropanoate + H2O => ammonium + pyruvate  (system)
   Genes: WP_005644002.1

glycine betaine degradation II (mammalian)
1. serine hydroxymethyltransferase;5,10-methylenetetrahydrofolate:glycine hydroxymethyltransferase, EC 2.1.2.1
   L-serine + H4PteGlun <=> glycine + (-)CH2H4folate + H2O  (system)
   Genes: WP_005645550.1

glycine biosynthesis I
1. serine hydroxymethyltransferase;5,10-methylenetetrahydrofolate:glycine hydroxymethyltransferase, EC 2.1.2.1
   L-serine + H4PteGlun <=> glycine + (-)CH2H4folate + H2O  (system)
   Genes: WP_005645550.1

glycerophosphodiester degradation
1. glycerophosphodiester phosphodiesterase;glycerophosphodiesterase;glycerophosphoryl diester phosphodiesterase;phosphatidylglycerol phospholipase C, EC 3.1.4.46
   Glycerophosphodiesters + H2O => Alcohols + sn-glycerol 3-phosphate + H+  (system)
   Genes: WP_005626929.1

muropeptide degradation
1. alanylglutamate dipeptidase, EC 3.4.13.18
   L-alanyl-L-glutamate + H2O => L-glutamate + L-alanine  (system)
   Genes: WP_005644232.1
2. peptidoglycan LD-carboxypeptidase;muramoyltetrapeptide carboxypeptidase;L,D-carboxypeptidase, EC 3.4.17.13
   L-alanyl-gamma-D-glutamyl-meso-2,6-diaminopimeloyl-D-alanine + H2O => D-alanine + L-alanyl-gamma-D-glutamyl-meso-diaminopimelate  (system)
   Genes: WP_005637838.1 or WP_005644897.1

glycerol degradation I
1. glycerol kinase, EC 2.7.1.30
   ATP + glycerol <=> ADP + sn-glycerol 3-phosphate + H+  (system)
   Genes: WP_005644218.1

L-Ndelta-acetylornithine biosynthesis
1. glutamate 5-kinase;gamma-glutamyl kinase, EC 2.7.2.11
   ATP + L-glutamate => ADP + gamma-L-glutamyl 5-phosphate  (system)
   Genes: WP_005647138.1
2. glutamate-5-semialdehyde dehydrogenase;gamma-glutamyl phosphate reductase, EC 1.2.1.41
   gamma-L-glutamyl 5-phosphate + NADPH + H+ => L-glutamate-5-semialdehyde + NADP+ + phosphate  (system)
   Genes: WP_005646677.1

L-ornithine biosynthesis II
1. glutamate 5-kinase;gamma-glutamyl kinase, EC 2.7.2.11
   ATP + L-glutamate => ADP + gamma-L-glutamyl 5-phosphate  (system)
   Genes: WP_005647138.1
2. glutamate-5-semialdehyde dehydrogenase;gamma-glutamyl phosphate reductase, EC 1.2.1.41
   gamma-L-glutamyl 5-phosphate + NADPH + H+ => L-glutamate-5-semialdehyde + NADP+ + phosphate  (system)
   Genes: WP_005646677.1

L-glutamate biosynthesis III
1. glutamate dehydrogenase 1 (NADP-dependent);glutamate dehydrogenase 2 (NADP-dependent);glutamate dehydrogenase (NADP-dependent);L-glutamate:NADP+ oxidoreductase (deaminating), EC 1.4.1.4
   L-glutamate + NADP+ + H2O <=> 2-oxoglutarate + ammonium + NADPH + H+  (system)
   Genes: WP_005646593.1

nitrate reduction V (assimilatory)
1. glutamate dehydrogenase 1 (NADP-dependent);glutamate dehydrogenase 2 (NADP-dependent);glutamate dehydrogenase (NADP-dependent);L-glutamate:NADP+ oxidoreductase (deaminating), EC 1.4.1.4
   L-glutamate + NADP+ + H2O <=> 2-oxoglutarate + ammonium + NADPH + H+  (system)
   Genes: WP_005646593.1
2. glutamine synthetase;L-glutamine synthetase;cytosolic glutamine synthetase, EC 6.3.1.2
   ammonium + ATP + L-glutamate => ADP + L-glutamine + H+ + phosphate  (system)
   Genes: WP_005645646.1

nitrate reduction VI (assimilatory)
1. glutamate dehydrogenase 1 (NADP-dependent);glutamate dehydrogenase 2 (NADP-dependent);glutamate dehydrogenase (NADP-dependent);L-glutamate:NADP+ oxidoreductase (deaminating), EC 1.4.1.4
   L-glutamate + NADP+ + H2O <=> 2-oxoglutarate + ammonium + NADPH + H+  (system)
   Genes: WP_005646593.1
2. glutamine synthetase;L-glutamine synthetase;cytosolic glutamine synthetase, EC 6.3.1.2
   ammonium + ATP + L-glutamate => ADP + L-glutamine + H+ + phosphate  (system)
   Genes: WP_005645646.1

glutathione-peroxide redox reactions
1. glutathione reductase, EC 1.8.1.7
   NADPH + glutathione disulfide + H+ => 2 glutathione + NADP+  (system)
   Genes: WP_005645992.1

L-glutamine biosynthesis I
1. glutamine synthetase;L-glutamine synthetase;cytosolic glutamine synthetase, EC 6.3.1.2
   ammonium + ATP + L-glutamate => ADP + L-glutamine + H+ + phosphate  (system)
   Genes: WP_005645646.1

L-glutamine biosynthesis III
1. glutamine synthetase;L-glutamine synthetase;cytosolic glutamine synthetase, EC 6.3.1.2
   ammonium + ATP + L-glutamate => ADP + L-glutamine + H+ + phosphate  (system)
   Genes: WP_005645646.1
2. phosphoenolpyruvate carboxylase, EC 4.1.1.31
   hydrogencarbonate + phosphoenolpyruvate => oxaloacetate + phosphate  (system)
   Genes: WP_005644691.1

ammonia assimilation cycle I
1. glutamine synthetase;L-glutamine synthetase;cytosolic glutamine synthetase, EC 6.3.1.2
   ammonium + ATP + L-glutamate => ADP + L-glutamine + H+ + phosphate  (system)
   Genes: WP_005645646.1

ammonia assimilation cycle II
1. glutamine synthetase;L-glutamine synthetase;cytosolic glutamine synthetase, EC 6.3.1.2
   ammonium + ATP + L-glutamate => ADP + L-glutamine + H+ + phosphate  (system)
   Genes: WP_005645646.1

nitrate reduction II (assimilatory)
1. glutamine synthetase;L-glutamine synthetase;cytosolic glutamine synthetase, EC 6.3.1.2
   ammonium + ATP + L-glutamate => ADP + L-glutamine + H+ + phosphate  (system)
   Genes: WP_005645646.1

glucose and glucose-1-phosphate degradation
1. glucose-1-phosphatase;alpha-D-glucose-1-phosphate phosphatase, EC 3.1.3.10
   alpha-D-glucopyranose 1-phosphate + H2O => D-Glucose + phosphate  (system)
   Genes: WP_005644370.1
2. phosphoglucomutase;alpha-phosphoglucomutase, EC 5.4.2.2
   alpha-D-glucopyranose 1-phosphate <=> D-glucose-6-phosphate  (system)
   Genes: WP_005644422.1

N-acetylglucosamine degradation I
1. glucosamine 6-phosphate isomerase;glucosamine-6-phosphate deaminase, EC 3.5.99.6
   alpha-D-glucosamine 6-phosphate + H2O <=> ammonium + beta-D-fructofuranose 6-phosphate  (system)
   Genes: WP_005646228.1
2. N-acetylglucosamine-6-phosphate deacetylase, EC 3.5.1.25
   N-Acetyl-D-glucosamine 6-phosphate + H2O => acetate + D-Glucosamine phosphate  (system)
   Genes: WP_005646208.1

chitin degradation I (archaea)
1. glucosamine 6-phosphate isomerase;glucosamine-6-phosphate deaminase, EC 3.5.99.6
   alpha-D-glucosamine 6-phosphate + H2O <=> ammonium + beta-D-fructofuranose 6-phosphate  (system)
   Genes: WP_005646228.1

UDP-alpha-D-glucose biosynthesis I
1. UTP-glucose-1-phosphate uridylyltransferase;UTP--glucose-1-phosphate uridylyltransferase;UDP-glucose pyrophosphorylase;UTPmdashglucose-1-phosphate uridylyltransferase;UTP:glucose-1-phosphate uridylyltransferase;UDP-galactose/glucose pyrophosphorylase;UDP-D-glucose pyrophosphorylase, EC 2.7.7.64, 2.7.7.9
   alpha-D-glucopyranose 1-phosphate + H+ + UTP <=> UDP-alpha-D-glucose + diphosphate  (system)
   Genes: WP_005644374.1
   Evidence: PMID 16829585
2. phosphoglucomutase;alpha-phosphoglucomutase, EC 5.4.2.2
   alpha-D-glucopyranose 1-phosphate <=> D-glucose-6-phosphate  (system)
   Genes: WP_005644422.1

glucosylglycerol biosynthesis
1. ADP-glucose pyrophosphorylase;glucose 1-phosphate adenylyltransferase;glucose-1-phosphate adenylyltransferase, EC 2.7.7.27
   ATP + alpha-D-glucopyranose 1-phosphate + H+ => ADP-alpha-D-glucose + diphosphate  (system)
   Genes: WP_075564411.1
2. phosphoglucomutase;alpha-phosphoglucomutase, EC 5.4.2.2
   alpha-D-glucopyranose 1-phosphate <=> D-glucose-6-phosphate  (system)
   Genes: WP_005644422.1

glycogen biosynthesis I (from ADP-D-Glucose)
1. ADP-glucose pyrophosphorylase;glucose 1-phosphate adenylyltransferase;glucose-1-phosphate adenylyltransferase, EC 2.7.7.27
   ATP + alpha-D-glucopyranose 1-phosphate + H+ => ADP-alpha-D-glucose + diphosphate  (system)
   Genes: WP_075564411.1
2. phosphoglucomutase;alpha-phosphoglucomutase, EC 5.4.2.2
   alpha-D-glucopyranose 1-phosphate <=> D-glucose-6-phosphate  (system)
   Genes: WP_005644422.1

NAD/NADP-NADH/NADPH cytosolic interconversion (yeast)
1. glucose-6-phosphate dehydrogenase;glucose-6-phosphate 1-dehydrogenase;NADP+-dependent glucose-6-phosphate dehydrogenase, EC 1.1.1.49
   D-glucose-6-phosphate + NADP+ => 6-phospho D-glucono-1,5-lactone + NADPH + H+  (system)
   Genes: WP_005644574.1
2. NAD kinase;NAD(+) kinase, EC 2.7.1.23
   ATP + NAD+ => ADP + NADP+ + H+  (system)
   Genes: DQN30_RS05125

superpathway of glycolysis and the Entner-Doudoroff pathway
1. glucose-6-phosphate dehydrogenase;glucose-6-phosphate 1-dehydrogenase;NADP+-dependent glucose-6-phosphate dehydrogenase, EC 1.1.1.49
   D-glucose-6-phosphate + NADP+ => 6-phospho D-glucono-1,5-lactone + NADPH + H+  (system)
   Genes: WP_005644574.1
2. 6-phosphogluconolactonase, EC 3.1.1.31
   6-phospho D-glucono-1,5-lactone + H2O => D-gluconate 6-phosphate + H+  (system)
   Genes: WP_005644309.1

Escherichia coli serotype O86 O-antigen biosynthesis
1. undecaprenyl-phosphate N-acetylglucosaminyl 1-phosphate transferase;UDP-N-acetylglucosaminemdashundecaprenyl-phosphate N-acetylglucosaminephosphotransferase, EC 2.7.8.33
   di-trans,octa-cis-undecaprenyl phosphate + UDP-N-acetyl-alpha-D-glucosamine => N-acetyl-alpha-D-glucosaminyldiphospho-ditrans,octacis-undecaprenol + UMP  (system)
   Genes: wecA

Escherichia coli serotype O9a O-antigen biosynthesis
1. undecaprenyl-phosphate N-acetylglucosaminyl 1-phosphate transferase;UDP-N-acetylglucosaminemdashundecaprenyl-phosphate N-acetylglucosaminephosphotransferase, EC 2.7.8.33
   di-trans,octa-cis-undecaprenyl phosphate + UDP-N-acetyl-alpha-D-glucosamine => N-acetyl-alpha-D-glucosaminyldiphospho-ditrans,octacis-undecaprenol + UMP  (system)
   Genes: wecA

enterobacterial common antigen biosynthesis
1. undecaprenyl-phosphate N-acetylglucosaminyl 1-phosphate transferase;UDP-N-acetylglucosaminemdashundecaprenyl-phosphate N-acetylglucosaminephosphotransferase, EC 2.7.8.33
   di-trans,octa-cis-undecaprenyl phosphate + UDP-N-acetyl-alpha-D-glucosamine => N-acetyl-alpha-D-glucosaminyldiphospho-ditrans,octacis-undecaprenol + UMP  (system)
   Genes: wecA

poly(3-O-beta-D-glucopyranosyl-N-acetylgalactosamine 1-phosphate) wall teichoic acid biosynthesis
1. undecaprenyl-phosphate N-acetylglucosaminyl 1-phosphate transferase;UDP-N-acetylglucosaminemdashundecaprenyl-phosphate N-acetylglucosaminephosphotransferase, EC 2.7.8.33
   di-trans,octa-cis-undecaprenyl phosphate + UDP-N-acetyl-alpha-D-glucosamine => N-acetyl-alpha-D-glucosaminyldiphospho-ditrans,octacis-undecaprenol + UMP  (system)
   Genes: wecA

poly(glycerol phosphate) wall teichoic acid biosynthesis
1. undecaprenyl-phosphate N-acetylglucosaminyl 1-phosphate transferase;UDP-N-acetylglucosaminemdashundecaprenyl-phosphate N-acetylglucosaminephosphotransferase, EC 2.7.8.33
   di-trans,octa-cis-undecaprenyl phosphate + UDP-N-acetyl-alpha-D-glucosamine => N-acetyl-alpha-D-glucosaminyldiphospho-ditrans,octacis-undecaprenol + UMP  (system)
   Genes: wecA

poly(ribitol phosphate) wall teichoic acid biosynthesis I (B. subtilis)
1. undecaprenyl-phosphate N-acetylglucosaminyl 1-phosphate transferase;UDP-N-acetylglucosaminemdashundecaprenyl-phosphate N-acetylglucosaminephosphotransferase, EC 2.7.8.33
   di-trans,octa-cis-undecaprenyl phosphate + UDP-N-acetyl-alpha-D-glucosamine => N-acetyl-alpha-D-glucosaminyldiphospho-ditrans,octacis-undecaprenol + UMP  (system)
   Genes: wecA
2. teichoic acid transporter
   ATP + H2O => ADP + H+ + phosphate  (system)
   Genes: WP_005645717.1

poly(ribitol phosphate) wall teichoic acid biosynthesis II (S. aureus)
1. undecaprenyl-phosphate N-acetylglucosaminyl 1-phosphate transferase;UDP-N-acetylglucosaminemdashundecaprenyl-phosphate N-acetylglucosaminephosphotransferase, EC 2.7.8.33
   di-trans,octa-cis-undecaprenyl phosphate + UDP-N-acetyl-alpha-D-glucosamine => N-acetyl-alpha-D-glucosaminyldiphospho-ditrans,octacis-undecaprenol + UMP  (system)
   Genes: wecA

ribose phosphorylation
1. D-ribose pyranase, EC 5.4.99.62
   beta-D-ribopyranose <=> beta-D-ribofuranose  (system)
   Genes: WP_005644544.1
2. ribokinase, EC 2.7.1.15
   ATP + D-Ribose => ADP + ribose-5-phosphate + H+  (system)
   Genes: WP_005644583.1

guanosine nucleotides degradation III
1. guanosine phosphorylase, EC 2.4.2.15, 2.4.2.1
   guanosine + phosphate <=> guanine + alpha-D-ribose-1-phosphate  (system)
   Genes: deoD